One subsystem of Path2Models BMID000000142216, a genome-scale metabolic model of Streptomyces davawensis JCM 4913: 13 reactions and 17 genes.
The model assigns no subsystems; reactions are grouped by the KEGG pathway of their KEGG reaction, so a group may be only a fragment of its pathway. Arrows are two-way because the pipeline did not curate directions.

1. Biotinyl-5'-AMP:apo-[carboxylase] ligase (AMP-forming), EC 6.3.4.10, 6.3.4.11, 6.3.4.15, 6.3.4.9
   H(+) + AMP + Holo-[carboxylase] <-> biotinyl-5'-AMP + Apo-[carboxylase]  (intracellular)
   Genes: BN159_3470

2. biotin:CoA ligase (AMP-forming), EC 6.2.1.11, 6.3.4.10, 6.3.4.11, 6.3.4.15, 6.3.4.9
   H(+) + ATP + biotin <-> diphosphate(3-) + biotinyl-5'-AMP  (intracellular)
   Genes: BN159_3470

3. dethiobiotin:sulfur sulfurtransferase, EC 2.8.1.6
   2 H(+) + dethiobiotin(1-) + 2 S-adenosyl-L-methionine + 2 e(-) + a sulfur acceptor <-> biotin + 2 5'-deoxyadenosine + 2 L-methionine zwitterion  (intracellular)
   Genes: BN159_7342

4. 7,8-Diaminononanoate:carbon-dioxide cyclo-ligase, EC 6.3.3.3
   3 H(+) + dethiobiotin(1-) + ADP + phosphate <-> 7,8-diaminononanoate cation + CO(2) + ATP  (intracellular)
   Genes: BN159_7340

5. 6-Carboxyhexanoyl-CoA:L-alanine C-carboxyhexanoyltransferase (decarboxylating), EC 2.3.1.47
   H(+) + L-alanine zwitterion + pimeloyl-CoA(5-) <-> 8-amino-7-oxononanoic acid zwitterion + CoA + CO(2)  (intracellular)
   Genes: BN159_7343

6. S-Adenosyl-L-methionine:8-amino-7-oxononanoate aminotransferase, EC 2.6.1.62
   8-amino-7-oxononanoic acid zwitterion + S-adenosyl-L-methionine <-> 7,8-diaminononanoate cation + S-adenosyl-4-methylthio-2-oxobutanoate  (intracellular)
   Genes: BN159_7341

7. RXN-11484.c, EC 2.3.1.47
   8-amino-7-oxononanoic acid zwitterion + CO(2) + holo-[acyl-carrier protein] <-> Pimelyl-[acyl-carrier protein] + L-alanine zwitterion  (intracellular)
   Genes: BN159_7343

8. glutaryl-[acp]-methyl-ester:malonyl-[acyl-carrier protein] C-acyltransferase (decarboxylating), EC 2.3.1.179, 2.3.1.41
   CO(2) + holo-[acyl-carrier protein] + 3-Ketopimeloyl-[acp] methyl ester <-> carboxyacetyl-[acyl-carrier protein] + Glutaryl-[acp] methyl ester  (intracellular)
   Genes: BN159_4443 or BN159_5964

9. glutaryl-[acp]-methyl-ester:NADP+ oxidoreductase, EC 1.3.1.10
   H(+) + NADPH + Enoylglutaryl-[acp] methyl ester <-> NADP(+) + Glutaryl-[acp] methyl ester  (intracellular)
   Genes: BN159_6718

10. 3-hydroxyglutaryl-[acp]-methyl-ester:NADP+ oxidoreductase, EC 1.1.1.100
   H(+) + NADPH + 3-Ketoglutaryl-[acp] methyl ester <-> NADP(+) + 3-Hydroxyglutaryl-[acp] methyl ester  (intracellular)
   Genes: BN159_0554 or BN159_0682 or BN159_1659 or BN159_4680 or BN159_6095 or BN159_6431 or BN159_6694 or BN159_6717 or BN159_7256

11. 3-hydroxypimeloyl-[acp]-methyl-ester:NADP+ oxidoreductase, EC 1.1.1.100
   H(+) + NADPH + 3-Ketopimeloyl-[acp] methyl ester <-> NADP(+) + 3-Hydroxypimeloyl-[acp] methyl ester  (intracellular)
   Genes: BN159_0554 or BN159_0682 or BN159_1659 or BN159_4680 or BN159_6095 or BN159_6431 or BN159_6694 or BN159_6717 or BN159_7256

12. pimelyl-[acyl-carrier protein]-methyl-ester:NADP+ oxidoreductase, EC 1.3.1.10
   H(+) + NADPH + Enoylpimeloyl-[acp] methyl ester <-> Pimelyl-[acyl-carrier protein] methyl ester + NADP(+)  (intracellular)
   Genes: BN159_6718

13. malonyl-[acyl-carrier protein]-methyl-ester:malonyl-[acyl-carrier protein] C-acyltransferase, EC 2.3.1.179, 2.3.1.41
   CO(2) + holo-[acyl-carrier protein] + 3-Ketoglutaryl-[acp] methyl ester <-> carboxyacetyl-[acyl-carrier protein] + Malonyl-[acp] methyl ester  (intracellular)
   Genes: BN159_4443 or BN159_5964

Genes: BN159_3470, BN159_7342, BN159_7340, BN159_7341, BN159_7343, BN159_0554, BN159_0682, BN159_1659, BN159_4680, BN159_6095, BN159_6431, BN159_6694, BN159_6717, BN159_7256, BN159_6718, BN159_4443, BN159_5964

Subsystem: Biotin metabolism